SRR9220044.asm1 (Gibbons-Lab/2021_microbiome_course_data): Transport of unknown mechanism
Organism: an organism or community that the file does not name
6 reactions and 1 gene.
The model file names no subsystems; reactions are grouped by the subsystem or pathway that their identifiers have in BiGG, VMH, KEGG or MetaCyc, so a group may be only a fragment of its pathway.

reaction | equation | compartment | EC | gene rule | PMID
4ABZt: 4 Aminobenzoate mitochondrial transport via diffusion | 4-Aminobenzoate [cytosol] <-> 4-Aminobenzoate [extracellular space] | several | - | - | -
ADtr: Acetamide transport, extracellular | Acetamide [extracellular space] -> Acetamide [cytosol] | several | - | - | -
BTNTe: Release of biotin across the basolatral membrane | Biotin [cytosol] <-> Biotin [extracellular space] | several | - | k141_219_68 | -
DH23t | 2,3-Dihydroxybenzoate [cytosol] + H+ [cytosol] -> 2,3-dihydroxybenzoate [extracellular space] | several | - | - | -
IBTOLt | Isobutanol [cytosol] -> Isobutanol [extracellular space] | several | - | - | -
PNTOte: Transport of (R)-Pantothenate | (R)-Pantothenate [extracellular space] <-> (R)-Pantothenate [cytosol] | several | - | - | -